AGORA2 Salmonella enterica subsp enterica serovar Montevideo str ATCC BAA710: Folate metabolism
Organism: Salmonella enterica subsp enterica serovar Montevideo str ATCC BAA710
23 reactions and 19 genes.

- chorismate + L-glutamine -> 4-amino-4-deoxychorismate + L-glutamate in the cytosol. 4-amino-4-deoxychorismate synthase (EC 2.6.1.85), encoded by 749953.3.1883_21.peg or 749953.3.321_22.peg or 749953.3.322_22.peg. MetaNetX MNXR30623.
- 4-amino-4-deoxychorismate -> 4-Aminobenzoate + H+ + Pyruvate in the cytosol. 4-aminobenzoate synthase (EC 4.1.3.38), encoded by 749953.3.3959.peg. MetaNetX MNXR467.
- 2-Amino-4-hydroxy-6-hydroxymethyl-7,8-dihydropteridine + 4-Aminobenzoate -> Dihydropteroate + H2O in the cytosol. dihydropteroate synthase (EC 2.5.1.15), encoded by SEEM710_RS31300. MetaNetX MNXR1587.
- ATP + Dihydropteroate + L-glutamate -> ADP + 7,8-Dihydrofolate + H+ + phosphate in the cytosol. dihydrofolate synthase (EC 6.3.2.12), encoded by 749953.3.900_11_19.peg. MetaNetX MNXR32670.
- 7,8-Dihydrofolate + NADP+ <-> Folate + NADPH in the cytosol. dihydrofolate reductase (EC 1.5.1.3), encoded by SEEM710_RS39460. MetaNetX MNXR2269.
- 7,8-Dihydrofolate + H+ + NADPH <-> NADP+ + 5,6,7,8-Tetrahydrofolate in the cytosol. Dihydrofolate Reductase (EC 1.5.1.3), encoded by 749953.3.3424_12.peg. Rhea 15012; KEGG R00939; MetaNetX MNXR97401.
- ATP + L-glutamate + 5,6,7,8-Tetrahydrofolate -> ADP + H+ + phosphate + Tetrahydrofolyl-[Glu](2) in the cytosol. TetrahydrofolateL-glutamate gamma-ligase (ADP-forming) (EC 6.3.2.17), encoded by 749953.3.900_11_19.peg. MetaNetX MNXR82872.
- 2-Amino-4-hydroxy-6-hydroxymethyl-7,8-dihydropteridine diphosphate + 4-Aminobenzoate -> Dihydropteroate + Diphosphate in the cytosol. dihydropteroate synthase (EC 2.5.1.15), encoded by 749953.3.1708.peg. MetaNetX MNXR69004.
- 10-Formyltetrahydrofolate + ATP + 4 L-glutamate -> 10-formyltetrahydrofolate-[Glu](5) + ADP + 3 H2O + H+ + phosphate in the cytosol. Folylpolyglutamate Synthetase (10Fthf) (EC 6.3.2.17), encoded by SEEM710_RS27390 and SEEM710_RS27390. MetaNetX MNXR81305.
- meso-2,6-Diaminoheptanedioate + H2O + NADP+ <-> H+ + L-2-Amino-6-oxopimelate + NADPH + Ammonium in the cytosol. Meso-diaminopimelate D-dehydrogenase (EC 1.4.1.16), encoded by 749953.3.1421.peg or 749953.3.895.peg. MetaNetX MNXR93769.
- 7,8-dihydroneopterin 3-triphosphate(4-) + H2O -> Dihydroneopterin monophosphate + H+ + Diphosphate in the cytosol. Dihydroneopterin triphosphate pyrophosphatase (EC 3.6.1.-), no gene assigned. MetaNetX MNXR1717.
- Dihydroneopterin monophosphate + H2O -> Dihydroneopterin + phosphate in the cytosol. Dihydroneopterin monophosphate dephosphorylase (EC 3.6.1.-), no gene assigned. MetaNetX MNXR1716.
- Dihydroneopterin -> 2-Amino-4-hydroxy-6-hydroxymethyl-7,8-dihydropteridine + glycolaldehyde in the cytosol. dihydroneopterin aldolase (EC 4.1.2.25), encoded by 749953.3.1628_7.peg. MetaNetX MNXR1567.
- 2-Amino-4-hydroxy-6-hydroxymethyl-7,8-dihydropteridine + ATP -> 2-Amino-4-hydroxy-6-hydroxymethyl-7,8-dihydropteridine diphosphate + AMP + H+ in the cytosol. 2-amino-4-hydroxy-6-hydroxymethyldihydropteridine diphosphokinase (EC 2.7.6.3), encoded by 749953.3.3535.peg. MetaNetX MNXR55638.
- 5-formyltetrahydrofolate(2-) + ATP -> ADP + 5,10-Methenyltetrahydrofolate + phosphate in the cytosol. 5-Formethyltetrahydrofolate Cyclo-Ligase (EC 6.3.3.2), encoded by SEEM710_RS30145. Rhea 10491; KEGG R02301; MetaNetX MNXR99668.
- H2O + 5,10-Methenyltetrahydrofolate <-> 10-Formyltetrahydrofolate + H+ in the cytosol. Methenyltetrahydrofolate Cyclohydrolase (EC 3.5.4.9), encoded by SEEM710_RS38285 and SEEM710_RS38285. Rhea 23703; KEGG R01655; MetaNetX MNXR101748.
- 10-Formyltetrahydrofolate + H2O -> Formate + H+ + 5,6,7,8-Tetrahydrofolate in the cytosol. formyltetrahydrofolate deformylase (EC 3.5.1.10), encoded by SEEM710_RS24265. MetaNetX MNXR2317.
- 5,10-Methylenetetrahydrofolate + NADP+ <-> 5,10-Methenyltetrahydrofolate + NADPH in the cytosol. Methylenetetrahydrofolate Dehydrogenase (NADP) (EC 1.5.1.5), encoded by SEEM710_RS38285 and SEEM710_RS38285. Rhea 22815; KEGG R01220; MetaNetX MNXR101749.
- 5-Methyltetrahydrofolate + NADP+ <-> 2 H+ + 5,10-Methylenetetrahydrofolate + NADPH in the cytosol. methylenetetrahydrofolate reductase NADPH2 (EC 1.5.1.20), encoded by SEEM710_RS35085. MetaNetX MNXR3645.
- GTP + H2O -> Formamidopyrimidine nucleoside triphosphate in the cytosol. GTP 7, 8-8, 9-Dihydrolase (EC 3.5.4.16), encoded by SEEM710_RS26665. MetaNetX MNXR2834.
- Formamidopyrimidine nucleoside triphosphate + H2O -> 2,5-Diaminopyrimidine nucleoside triphosphate + Formate + H+ in the cytosol. Formamidopyrimidine Nucleoside Triphosphate 7, 8-8, 9-Dihydrolase (EC 3.5.4.16), encoded by SEEM710_RS26665. MetaNetX MNXR85297.
- 2,5-Diaminopyrimidine nucleoside triphosphate -> 2,5-Diamino-6-(5-triphosphoryl-3,4-trihydroxy-2-oxopentyl)- amino-4-oxopyrimidine in the cytosol. GTP 7, 8-8, 9-Dihydrolase (EC 3.5.4.16), encoded by SEEM710_RS26665. MetaNetX MNXR74388.
- 7,8-dihydroneopterin 3-triphosphate(4-) + H2O -> 2,5-Diamino-6-(5-triphosphoryl-3,4-trihydroxy-2-oxopentyl)- amino-4-oxopyrimidine in the cytosol. 2-Amino-4-Hydroxy-6- (Erythro-1, 2, 3-Trihydroxypropyl) Dihydropteridine Triphosphate 7, 8-8, 9-Dihydrolase (EC 3.5.4.16), encoded by SEEM710_RS26665. MetaNetX MNXR74304.

Genes: 749953.3.3959.peg, 749953.3.1883_21.peg, 749953.3.321_22.peg, 749953.3.322_22.peg, 749953.3.1421.peg, 749953.3.895.peg, SEEM710_RS39460, 749953.3.3424_12.peg, 749953.3.900_11_19.peg, 749953.3.1628_7.peg, SEEM710_RS31300, 749953.3.1708.peg, SEEM710_RS27390, SEEM710_RS30145, SEEM710_RS24265, 749953.3.3535.peg, SEEM710_RS35085, SEEM710_RS38285, SEEM710_RS26665